One subsystem of output_orthofinder_from_ec042 (PaulineGHG/aucomana), a genome-scale metabolic model of an organism or community that the file does not name: 3 reactions and 4 genes.

1. glycine dehydrogenase [decarboxylating]
   glycine + H+ + a [glycine-cleavage complex H protein] N6-[(R)-lipoyl]-L-lysine <=> a [glycine-cleavage complex H protein] N6-aminomethyldihydrolipoyl-L-lysine + CO2  (cytosol)
   Genes: (c3483) or (c3484) or (c3485)

2. aminomethyltransferase (glycine cleavage system protein)
   a [glycine-cleavage complex H protein] N6-aminomethyldihydrolipoyl-L-lysine + a tetrahydrofolate <=> a [glycine-cleavage complex H protein] N6-dihydrolipoyl-L-lysine + a 5,10-methylenetetrahydrofolate + ammonium  (cytosol)
   Genes: (c3484) or (c3485)

3. dihydrolipoyl dehydrogenase (E3 component of pyruvate and 2-oxoglutarate dehydrogenase complexes)
   a [glycine-cleavage complex H protein] N6-dihydrolipoyl-L-lysine + NAD+ <=> a [glycine-cleavage complex H protein] N6-[(R)-lipoyl]-L-lysine + NADH + H+  (cytosol)
   Genes: (c3484) or (c0145) or (c3485)

Genes: c3483, c3484, c3485, c0145

Subsystem: glycine biosynthesis II